Degradation of flavonoids - Salmonella enterica subsp. enterica serovar Paratyphi A ATCC9150
KEGG pathway spt00946
Organism: Salmonella enterica subsp. enterica serovar Paratyphi A ATCC9150 (Prokaryotes > Bacteria > Enterobacteria > Salmonella)
The steps and any description are KEGG's general ones. This genome's genes are matched to them by orthology.
Class: Metabolism > Biosynthesis of other secondary metabolites

## Reactions
* Daidzin => Daidzein. Daidzin + H2O <=> Daidzein + beta-D-Glucose (R13051, EC 3.2.1.21). Catalysed by beta-glucosidase: bglX (SPA0685).
* Genistin => Genistein. Genistin + H2O <=> Genistein + beta-D-Glucose (R13052, EC 3.2.1.21). Catalysed by beta-glucosidase: bglX.
* Isoquercitrin => Quercetin. Isoquercitrin + H2O <=> Quercetin + beta-D-Glucose (R13065, EC 3.2.1.21). Catalysed by beta-glucosidase: bglX.
* Naringenin 7-O-beta-D-glucoside => Naringenin. Naringenin 7-O-beta-D-glucoside + H2O <=> Naringenin + beta-D-Glucose (R13081, EC 3.2.1.21). Catalysed by beta-glucosidase: bglX.
